Glycerophospholipid metabolism in an organism or community that the file does not name
Subsystem of NL_bin_26_pep (JianfengLiu1/Biohydrogen_GEMs_iMeta), a genome-scale metabolic model of an organism or community that the file does not name. It holds 19 reactions and 5 genes.
The model file names no subsystems; reactions are grouped by the subsystem or pathway that their identifiers have in BiGG, VMH, KEGG or MetaCyc, so a group may be only a fragment of its pathway.

1. 2-acyl-glycerophospho-ethanolamine acyltransferase (n-C16:0), EC 2.3.1.40
   2-Acyl-sn-glycero-3-phosphoethanolamine (n-C16:0) + ATP + Hexadecanoate (n-C16:0) => AMP + Phosphatidylethanolamine (dihexadecanoyl, n-C16:0) + Diphosphate  (cytosol)
   Genes: NL_bin_26_GM000485

2. 2-acyl-glycerophospho-ethanolamine acyltransferase (n-C18:0), EC 2.3.1.40
   2-Acyl-sn-glycero-3-phosphoethanolamine (n-C18:0) + ATP + Octadecanoate (n-C18:0) => AMP + Phosphatidylethanolamine (dioctadecanoyl, n-C18:0) + Diphosphate  (cytosol)
   Genes: NL_bin_26_GM000485

3. 2-acyl-glycerophospho-ethanolamine acyltransferase (n-C18:1)
   2-Acyl-sn-glycero-3-phosphoethanolamine (n-C18:1) + ATP + Octadecenoate (n-C18:1) => AMP + Phosphatidylethanolamine (dioctadec-11-enoyl, n-C18:1) + Diphosphate  (cytosol)
   Genes: NL_bin_26_GM000485

4. Acyl-(acyl carrier protein):phosphate acyltransferase (C12:0)
   Dodecanoyl-ACP (n-C12:0ACP) + H+ + Phosphate => Acyl carrier protein + Dodecanoly-phosphate (n-C12:0)  (cytosol)
   Genes: NL_bin_26_GM000957

5. Acylphosphatase (C12:0)
   Dodecanoly-phosphate (n-C12:0) + H2O => Dodecanoate (n-C12:0) + 2 H+ + Phosphate  (cytosol)

6. Acyl-(acyl carrier protein):phosphate acyltransferase (C14:1)
   H+ + Phosphate + Cis-tetradec-7-enoyl-[acyl-carrier protein] (n-C14:1) => Acyl carrier protein + Tetradecanoyl-phosphate (n-C14:1)  (cytosol)
   Genes: NL_bin_26_GM000957

7. Acylphosphatase (C14:1)
   H2O + Tetradecanoyl-phosphate (n-C14:1) => 2 H+ + Phosphate + Tetradecenoate (n-C14:1)  (cytosol)

8. 2-acyl-glycerophospho-ethanolamine acyltransferase (n-C14:1)
   2-Acyl-sn-glycero-3-phosphoethanolamine (n-C14:1) + ATP + Tetradecenoate (n-C14:1) => AMP + Phosphatidylethanolamine (ditetradec-7-enoyl, n-C14:1) + Diphosphate  (cytosol)
   Genes: NL_bin_26_GM000485

9. Acyl-(acyl carrier protein):phosphate acyltransferase (C16:1)
   H+ + Cis-hexadec-9-enoyl-[acyl-carrier protein] (n-C16:1) + Phosphate => Acyl carrier protein + Hexadecanoyl-phosphate (n-C16:1)  (cytosol)
   Genes: NL_bin_26_GM000957

10. Acylphosphatase (C16:1)
   H2O + Hexadecanoyl-phosphate (n-C16:1) => 2 H+ + Hexadecenoate (n-C16:1) + Phosphate  (cytosol)

11. 2-acyl-glycerophospho-ethanolamine acyltransferase (n-C16:1)
   2-Acyl-sn-glycero-3-phosphoethanolamine (n-C16:1) + ATP + Hexadecenoate (n-C16:1) => AMP + Phosphatidylethanolamine (dihexadec-9enoyl, n-C16:1) + Diphosphate  (cytosol)
   Genes: NL_bin_26_GM000485

12. Glycerol 3 phosphate dehydrogenase  NAD, EC 1.1.1.8, 1.1.1.94
   Dihydroxyacetone phosphate + H+ + NADH <=> Glycerol 3-phosphate + NAD+  (cytosol)
   Genes: NL_bin_26_GM000193

13. Phospholipase A1 (phosphatidylethanolamine, n-C14:1) (periplasm)
   H2O + Phosphatidylethanolamine (ditetradec-7-enoyl, n-C14:1) => 2-Acyl-sn-glycero-3-phosphoethanolamine (n-C14:1) + H+ + Tetradecenoate (n-C14:1)  (periplasm)

14. Phospholipase A1 (phosphatidylethanolamine, n-C16:1) (periplasm)
   H2O + Phosphatidylethanolamine (dihexadec-9enoyl, n-C16:1) => 2-Acyl-sn-glycero-3-phosphoethanolamine (n-C16:1) + H+ + Hexadecenoate (n-C16:1)  (periplasm)

15. Phospholipase A1 (phosphatidylethanolamine, n-C18:1) (periplasm)
   H2O + Phosphatidylethanolamine (dioctadec-11-enoyl, n-C18:1) => 2-Acyl-sn-glycero-3-phosphoethanolamine (n-C18:1) + H+ + Octadecenoate (n-C18:1)  (periplasm)

16. CDP-Diacylglycerol pyrophostatase (n-C14:0), EC 3.6.1.26
   CDP-1,2-ditetradecanoylglycerol + H2O => CMP + 2 H+ + 1,2-ditetradecanoyl-sn-glycerol 3-phosphate  (cytosol)

17. CDP-diacylglycerol synthetase (n-C14:0), EC 2.7.7.41
   CTP + H+ + 1,2-ditetradecanoyl-sn-glycerol 3-phosphate => CDP-1,2-ditetradecanoylglycerol + Diphosphate  (cytosol)
   Genes: NL_bin_26_GM001002 or NL_bin_26_GM001440

18. CDP-Diacylglycerol pyrophostatase (n-C18:1), EC 3.6.1.26
   CDP-1,2-dioctadec-11-enoylglycerol + H2O => CMP + 2 H+ + 1,2-dioctadec-11-enoyl-sn-glycerol 3-phosphate  (cytosol)

19. CDP-diacylglycerol synthetase (n-C18:1), EC 2.7.7.41
   CTP + H+ + 1,2-dioctadec-11-enoyl-sn-glycerol 3-phosphate => CDP-1,2-dioctadec-11-enoylglycerol + Diphosphate  (cytosol)
   Genes: NL_bin_26_GM001002 or NL_bin_26_GM001440

Genes: NL_bin_26_GM000485, NL_bin_26_GM000957, NL_bin_26_GM001002, NL_bin_26_GM001440, NL_bin_26_GM000193